One subsystem of Gut microbiome atlas model msp_0213, a genome-scale metabolic model of Flavonifractor plautii (metagenomic species pangenome msp_0213): 8 reactions.
The model file names no subsystems; reactions are grouped by the subsystem or pathway that their identifiers have in BiGG, VMH, KEGG or MetaCyc, so a group may be only a fragment of its pathway.

reaction | equation | compartment | EC | gene rule | PMID
Taurocholate amidohydrolase | H2O + Taurocholate ⇌ Taurine + Cholate | cytosol | 3.5.1.24 | - | -
chenodeoxycholoyltaurine amidohydrolase | H2O + Taurochenodeoxycholate ⇌ Taurine + Chenodiol | cytosol | 3.5.1.24, 3.5.1.74 | - | -
Glycochenodeoxycholate amidohydrolase | H2O + Glycochenodeoxycholate ⇌ Glycine + Chenodiol | cytosol | 3.5.1.24 | - | -
Glycocholate amidohydrolase | H2O + Glycocholate ⇌ Glycine + Cholate | cytosol | 3.5.1.24 | - | -
3alpha,7alpha-Dihydroxy-5beta-cholestane:NAD+ oxidoreductase | NADH + H+ + 7alpha-Hydroxy-5beta-cholestan-3-one → NAD + 5beta-Cholestane-3alpha,7alpha-diol | cytosol | 1.1.1.50, 1.1.1.53 | - | -
3alpha,7alpha-Dihydroxy-5beta-cholestane:NADP+ oxidoreductase | NADPH + H+ + 7alpha-Hydroxy-5beta-cholestan-3-one → NADP + 5beta-Cholestane-3alpha,7alpha-diol | cytosol | 1.1.1.50, 1.1.1.53 | - | -
3alpha,7alpha,12alpha-Trihydroxy-5beta-cholestane:NAD+ | NADH + H+ + 7alpha,12alpha-Dihydroxy-5beta-cholestan-3-one → NAD + 3alpha,7alpha,12alpha-Trihydroxycoprostane | cytosol | 1.1.1.50, 1.1.1.53 | - | -
3alpha,7alpha,12alpha-Trihydroxy-5beta-cholestane:NADP+ | NADPH + H+ + 7alpha,12alpha-Dihydroxy-5beta-cholestan-3-one → NADP + 3alpha,7alpha,12alpha-Trihydroxycoprostane | cytosol | 1.1.1.50, 1.1.1.53 | - | -

Subsystem: Primary bile acid biosynthesis